KBase model GCF_000737535.1, a genome-scale metabolic model of Synechococcus sp. KORDI-100: subsystems with one or two reactions
The model file names no subsystems; reactions are grouped by the subsystem or pathway that their identifiers have in BiGG, VMH, KEGG or MetaCyc, so a group may be only a fragment of its pathway.

Phenylalanine metabolism
- H2O + H+ + 2-Phenylacetamide <=> NH3 + PACT in the cytosol. 2-phenylacetamide amidohydrolase (EC 3.5.1.4), encoded by KR100_RS07450.
- 2-Oxoglutarate + L-Phenylalanine <=> L-Glutamate + Phenylpyruvate in the cytosol. L-Phenylalanine:2-oxoglutarate aminotransferase (EC 2.6.1.1, 2.6.1.5, 2.6.1.57), encoded by KR100_RS13810.

superpathway of (Kdo)2-lipid A biosynthesis
- D-Arabinose5-phosphate <=> D-Ribulose5-phosphate in the cytosol. D-arabinose-5-phosphate aldose-ketose-isomerase (EC 5.3.1.13), encoded by KR100_RS02120.

(aminomethyl)phosphonate degradation
- H2O + PPi => 2 Phosphate + H+ in the cytosol. diphosphate phosphohydrolase (EC 3.6.1.1), encoded by KR100_RS04750 and KR100_RS04870.

Cysteine Metabolism
- H2S2O3 + O-Acetyl-L-serine + trdrd => Acetate + H+ + Sulfite + L-Cysteine + trdox in the cytosol. O3-acetyl-L-serine:thiosulfate 2-amino-2-carboxyethyltransferase (reducing, L-cysteine-forming) (EC 2.5.1.47, 2.5.1.49), encoded by KR100_RS11330 and KR100_RS13365.

Taurine and hypotaurine metabolism
- ATP + Acetate <=> ADP + Acetylphosphate in the cytosol. ATP:acetate phosphotransferase (EC 2.7.2.1, 2.7.2.15), encoded by KR100_RS01955.

Transport, Vacuolar
- H2O [cytosol] => H2O [extracellular space]. H2Ot5, no gene assigned.

Inositol phosphate metabolism
- H2O + Inositol 1-phosphate => Phosphate + L-Inositol in the cytosol. 1D-myo-Inositol 1-phosphate phosphohydrolase (EC 3.1.3.25), encoded by KR100_RS08315.
- H2O + Inositol 4-phosphate => Phosphate + L-Inositol in the cytosol. 1D-myo-Inositol 4-phosphate phosphohydrolase (EC 3.1.3.25), encoded by KR100_RS08315.

Purine and Pyrimidine Biosynthesis
- S-Dihydroorotate + Menaquinone 8 => Orotate + Menaquinol 8 in the cytosol. dihydroorotic acid (menaquinone-8) (EC 1.3.3.1), encoded by KR100_RS13945.

Transport, extracellular
- Ca2+ [cytosol] + H+ [extracellular space] <=> Ca2+ [extracellular space] + H+ [cytosol]. calcium transport in/out via proton antiporter (EC 2.A.19.-.-), encoded by KR100_RS12285.
- H+ [extracellular space] + L-Lactate [extracellular space] <=> H+ [cytosol] + L-Lactate [cytosol]. L-lactate reversible transport via proton symport, encoded by KR100_RS02645.

poly(ribitol phosphate) wall teichoic acid biosynthesis I (B. subtilis)
- UDP-N-acetyl-D-mannosamine + Undecaprenyl diphospho N-acetyl-glucosamine <=> UDP + N-Acetyl-beta-D-mannosaminyl-1,4-N-acetyl-D- glucosaminyldiphosphoundecaprenol in the cytosol. UDP-N-acetyl-D-mannosamine:N-acetyl-beta-D-glucosaminyldiphosphoundecaprenol beta-1,4-N-acetylmannosaminyltransferase (EC 2.4.1.187), encoded by KR100_RS02400.

Cyanoamino acid metabolism
- L-Glutamate + L-3-Cyanoalanine <=> H2O + gamma-Glutamyl-beta-cyanoalanine in the cytosol. (5-Glutamyl)-peptide:amino-acid 5-glutamyltransferase (EC 2.3.2.2), encoded by KR100_RS09710.

catechol degradation to beta-ketoadipate
- Muconolactone <=> H+ + cis,cis-Muconate in the cytosol. 2,5-Dihydro-5-oxofuran-2-acetate lyase (decyclizing) (EC 5.5.1.1), encoded by KR100_RS10775 and KR100_RS10780.

Teichoic acid biosynthesis
- Isopentenyldiphosphate + all-trans-Hexaprenyl diphosphate => PPi + H+ + all-trans-Heptaprenyl diphosphate in the cytosol. trans-hexaprenyltranstransferase (EC 2.5.1.-, 2.5.1.30), encoded by KR100_RS07465.

superpathway of phospholipid biosynthesis I (bacteria)
- Glycerol-3-phosphate + strcoa => CoA + 1-octadecanoyl-sn-glycerol 3-phosphate in the cytosol. acyl-CoA:sn-glycerol-3-phosphate 1-O-acyltransferase (EC 2.3.1.15), encoded by KR100_RS13485 and KR100_RS11910.

Peptidoglycan Metabolism
- ATP + NH3 + Undecaprenyl-diphospho-N-acetylmuramoyl-(N-acetylglucosamine)-L-alanyl-D-glutamyl-L-lysyl-D-alanyl-D-alanine => ADP + Phosphate + H+ + Undecaprenyl-diphospho-N-acetylmuramoyl-(N-acetylglucosamine)-L-alanyl-D-glutaminyl-L-lysyl-D-alanyl-D-alanine in the cytosol. Undecaprenyl-diphospho-N-acetylmuramoyl-(N-acetylglucosamine)- (EC 6.3.1.2), encoded by KR100_RS08895.

Aminobenzoate degradation
- H2O + Benzamide => NH3 + Benzoate in the cytosol. Acylamide aminohydrolase (EC 3.5.1.4), encoded by KR100_RS07450.
- H2O + 4-Nitrophenyl phosphate => Phosphate + PNP in the cytosol. 4-Nitrophenyl phosphate phosphohydrolase (EC 3.1.3.1, 3.1.3.2, 3.1.3.41), encoded by KR100_RS14260 and KR100_RS06200 and KR100_RS13205 and KR100_RS11115 and KR100_RS04790 and KR100_RS00045 and KR100_RS08190 and KR100_RS14330 and KR100_RS14720 and KR100_RS14440 and KR100_RS14335 and KR100_RS14430 and KR100_RS14275 and KR100_RS14380 and KR100_RS01445 and KR100_RS15210.

Lipoic acid metabolism
- ATP + Lipoate <=> PPi + Lipoyl-AMP in the cytosol. ATP:lipoate adenylyltransferase (EC 2.7.7.63), encoded by KR100_RS05060.

superoxide radicals degradation
- 2 H+ + 2 O2- => O2 + H2O2 in the cytosol. Superoxide:superoxide oxidoreductase (EC 1.15.1.1), encoded by KR100_RS09125.

superpathway of chorismate metabolism
- H2O + GTP => Formate + H+ + 7,8-Dihydroneopterin 3'-triphosphate in the cytosol. GTP 7,8-8,9-dihydrolase (EC 3.5.4.16), encoded by KR100_RS05045.
- 1-4-Dihydroxy-2-naphthoate + Farnesylfarnesylgeraniol => CO2 + PPi + 2-Demethylmenaquinol 8 in the cytosol. 1,4-dihydroxy-2-naphthoate octaprenyltransferase (EC 2.5.1.74), no gene assigned.

TCA cycle VII (acetate-producers)
- L-Malate + Ubiquinone-8 => Oxaloacetate + Ubiquinol-8 in the cytosol. FAD-dependent malate dehydrogenase (EC 1.1.5.4, 1.1.99.16), encoded by KR100_RS11140.

Lysine degradation
- 2-Oxo-6-aminocaproate => H2O + H+ + delta1-Piperideine-2-carboxylate in the cytosol. 6-Amino-2-oxohexanoate cyclation, no gene assigned.

Galactose metabolism
- UDP-glucose <=> UDP-galactose in the cytosol. UDPglucose 4-epimerase (EC 5.1.3.2), encoded by KR100_RS14680 and KR100_RS01350 and KR100_RS02140.

Oxidoreduction of electron transfer metabolites
- NADH [cytosol] + 4.5 H+ [cytosol] + Ubiquinone-8 [cytosol] <=> NAD [cytosol] + 3.5 H+ [extracellular space] + Ubiquinol-8 [cytosol]. NADH dehydrogenase (ubiquinone-8 & 3.5 protons) (EC 1.6.5.3), encoded by KR100_RS02225 and KR100_RS13610 and KR100_RS13615 and KR100_RS13730 and KR100_RS02220 and KR100_RS02215.

rubber biosynthesis
- Isopentenyldiphosphate + Farnesyldiphosphate => PPi + H+ + trans,trans,cis-Geranylgeranyl diphosphate in the cytosol. Farnesyl diphosphate:Isopentenyl diphosphate farnesyl cistransferase (EC 2.5.1.-), encoded by KR100_RS06955.

Lipid A-core biosynthesis (E. coli K-12)
- 3 H+ + kdo2-lipid a + ADP-L-glycero-D-manno-heptose => ADP + heptosyl-kdo2-lipidA in the cytosol. heptosyltransferase I (LPS core synthesis) (EC 2.4.-.-), no gene assigned.
- ADP-L-glycero-D-manno-heptose + heptosyl-kdo2-lipidA <=> ADP + heptosyl-heptosyl-kdo2-lipidA in the cytosol. heptosyltransferase II (LPS core synthesis) (EC 2.-.-.-), encoded by KR100_RS14700 and KR100_RS04400.

Alanine and Aspartate Metabolism
- H2O + FAD + H+ + D-Alanine <=> NH3 + Pyruvate + FADH2 in the cytosol. D-Amino acid dehydrogenase (EC 1.4.99.1), encoded by KR100_RS00700.

heterolactic fermentation
- NAD + 6-Phospho-D-gluconate <=> NADH + CO2 + D-Ribulose5-phosphate in the cytosol. rxn11040 (EC 1.1.1.343, 1.1.1.44), encoded by KR100_RS08685.

ATP biosynthesis
- ADP [cytosol] + Phosphate [cytosol] + 4 H+ [extracellular space] <=> H2O [cytosol] + ATP [cytosol] + 3 H+ [cytosol]. F(1)-ATPase (EC 3.6.3.14, 7.1.2.2), encoded by KR100_RS12345 and KR100_RS12380 and KR100_RS12350 and KR100_RS12265 and KR100_RS12260 and KR100_RS12355.

adenosylcobalamin biosynthesis II (aerobic)
- S-Adenosyl-L-methionine + UroporphyrinogenIII <=> S-Adenosyl-homocysteine + H+ + Precorrin 1 in the cytosol. S-adenosyl-L-methionine:uroporphyrinogen-III C-methyltransferase (EC 2.1.1.107), encoded by KR100_RS00600.
- S-Adenosyl-L-methionine + Precorrin 1 <=> S-Adenosyl-homocysteine + Precorrin 2 in the cytosol. S-adenosyl-L-methionine:precorrin-1 C-methyltransferase (EC 2.1.1.107), encoded by KR100_RS00600.

D-Alanine metabolism
- L-Alanine <=> D-Alanine in the cytosol. alanine racemase (EC 5.1.1.1), encoded by KR100_RS03065.
- ATP + 2 D-Alanine => ADP + Phosphate + H+ + Ala-Ala in the cytosol. D-AlanineD-Alanine ligase (ADP-forming) (EC 6.3.2.4), no gene assigned.

Butanoate metabolism
- ATP + CoA + Acetoacetate => PPi + AMP + H+ + Acetoacetyl-CoA in the cytosol. Acetoacetate:CoA ligase (AMP-forming) (EC 6.2.1.16), encoded by KR100_RS11405.

aerobic respiration I (cytochrome c)
- NADH + H+ + Ubiquinone-8 => NAD + Ubiquinol-8 in the cytosol. dihydronicotinamide adenine dinucleotide-coenzyme Q reductase (EC 1.6.5.2, 1.6.5.3, 1.6.5.9), encoded by KR100_RS02700 and KR100_RS13005.
- Succinate + Ubiquinone-8 <=> Fumarate + Ubiquinol-8 in the cytosol. fumarate reductase complex (i.e. FRD, involved in anaerobic respiration, repressed in aerobic respiration) (EC 1.3.5.1, 1.3.99.1), encoded by KR100_RS11805 or (KR100_RS11810 and KR100_RS11805).

ophiobolin F biosynthesis
- Isopentenyldiphosphate + Geranylgeranyl diphosphate => PPi + H+ + pendp in the cytosol. geranylgeranyl-diphosphate:isopentenyl-diphosphate transtransferase (EC 2.5.1.81), encoded by KR100_RS07465.

enterobacterial common antigen biosynthesis
- UDP-N-acetylglucosamine + Undecaprenylphosphate <=> UMP + Undecaprenyl diphospho N-acetyl-glucosamine in the cytosol. UDP-N-acetyl-D-glucosamine:undecaprenyl-phosphate N-acetyl-D-glucosamine phosphotransferase (EC 2.7.8.33), encoded by KR100_RS02500.

Quinone Biosynthesis
- Isopentenyldiphosphate + pendp => PPi + H+ + all-trans-Hexaprenyl diphosphate in the cytosol. PPTT (EC 2.5.1.-, 2.5.1.33), encoded by KR100_RS07465.

Selenocompound metabolism
- H2O + ATP + Selenide <=> Phosphate + AMP + 2 H+ + Selenophosphate in the cytosol. ATP:selenide, water phosphotransferase (EC 2.7.9.3), encoded by KR100_RS02135.

long-chain fatty acid activation
- ATP + CoA + ocdca => PPi + AMP + H+ + strcoa in the cytosol. acyl-coenzyme A ligase (EC 6.2.1.3), encoded by KR100_RS11405.
- ATP + CoA + Myristic acid => PPi + AMP + H+ + Myristoyl-CoA in the cytosol. acyl-coenzyme A ligase (EC 6.2.1.3), encoded by KR100_RS11405.

Methionine and cysteine metabolism
- Succinate + H+ + Cystathionine <=> L-Cysteine + O-Succinyl-L-homoserine in the cytosol. O-Succinyl-L-homoserine succinate-lyase (adding cysteine) (EC 2.5.1.48), encoded by KR100_RS11325.

Carbon fixation pathways in prokaryotes
- Fumarate + FADH2 => FAD + Succinate + H+ in the cytosol. Succinate:(acceptor) oxidoreductase (EC 1.3.99.1), encoded by KR100_RS11810 and KR100_RS11805.

Channel-type facilitator
- H+ [extracellular space] + K+ [cytosol] <=> H+ [cytosol] + K+ [extracellular space]. potassium transport out via proton antiport (EC 2.A.37.-.-), encoded by KR100_RS13020 or KR100_RS13025.

Styrene degradation
- H2O + Acrylamide => NH3 + Acrylate in the cytosol. AMID5 (EC 3.5.1.4), encoded by KR100_RS07450.

trehalose biosynthesis I
- UDP-glucose + D-glucose-6-phosphate <=> UDP + Trehalose 6-phosphate in the cytosol. UDPglucose:D-glucose-6-phosphate 1-alpha-D-glucosyltransferase (EC 2.4.1.15), encoded by KR100_RS08345.

Nucleotide Metabolism
- AMP + Triphosphate <=> ADP + PPi in the cytosol. adenylate kinase (Inorganic triphosphate), encoded by KR100_RS03125.

superpathway of histidine, purine, and pyrimidine biosynthesis
- S-Dihydroorotate + Ubiquinone-8 => Orotate + Ubiquinol-8 in the cytosol. (S)-dihydroorotate:quinone oxidoreductase (EC 1.3.3.1, 1.3.5.2), encoded by KR100_RS13945.

Transport, Outer Membrane Porin
- K+ [extracellular space] <=> K+ [cytosol]. Potassium uptake (EC 1.A.1.-.-), encoded by KR100_RS14295 and KR100_RS05910 and KR100_RS00100.

Tryptophan metabolism
- H2O + Indole-3-acetamide => NH3 + Indoleacetate in the cytosol. Indole-3-acetamide amidohydrolase (EC 3.5.1.4), encoded by KR100_RS07450.

superpathway of purine nucleotides de novo biosynthesis II
- ATP + Formate + GAR => ADP + Phosphate + H+ + N-Formyl-GAR in the cytosol. glycinamide ribonucleotide transformylase (EC 2.1.2.-), encoded by KR100_RS00765.

pentose phosphate pathway (oxidative branch) I
- NADP + D-glucose-6-phosphate <=> NADPH + H+ + 6-phospho-D-glucono-1-5-lactone in the cytosol. D-glucose-6-phosphate:NADP+ 1-oxidoreductase (EC 1.1.1.363, 1.1.1.49), encoded by KR100_RS05595.

Fatty acid activation
- ATP + CoA + octadecenoate => PPi + AMP + Octadecenoyl-CoA in the cytosol. fatty-acid--CoA ligase (octadecenoate), encoded by KR100_RS11405.

Sulfur metabolism
- APS + FADH2 => FAD + AMP + 2 H+ + Sulfite in the cytosol. AMP,sulfite:acceptor oxidoreductase (adenosine-5'-phosphosulfate-forming) (EC 1.8.99.2), no gene assigned.

Fatty acid synthesis
- 16 NADPH + 15 H+ + Acetoacetyl-ACP + 7 Malonyl-acyl-carrierprotein- => 8 H2O + 16 NADP + 7 CO2 + 7 ACP + Octadecanoyl-ACP in the cytosol. Fatty acid biosynthesis (n-C18:0), no gene assigned.

L-isoleucine degradation I
- NAD + CoA + 3MOP => NADH + CO2 + 2-Methylbutyryl-CoA in the cytosol. (S)-3-methyl-2-oxopentanoate:NAD+ 2-oxidoreductase (CoA-methylbutanoylating) (EC 1.2.1.-, 1.2.1.25), no gene assigned.

1,3-propanediol biosynthesis (engineered)
- D-Glucose [extracellular space] + H+ [extracellular space] => D-Glucose [cytosol] + H+ [cytosol]. D-glucose transport in via proton symport, no gene assigned.

Valine, leucine, and isoleucine metabolism
- NAD + 2-Isopropylmalate => NADH + CO2 + 4MOP in the cytosol. 3-isopropylmalate dehydrogenase, no gene assigned.

L-leucine degradation I
- NAD + CoA + 4MOP => NADH + CO2 + Isovaleryl-CoA in the cytosol. 4-methyl-2-oxopentanoate:NAD+ oxidoreductase (CoA-mehtylpropanoylating) (EC 1.2.1.25), no gene assigned.

L-lysine biosynthesis I
- Pyruvate + L-Aspartate4-semialdehyde => 2 H2O + H+ + Dihydrodipicolinate in the cytosol. L-Aspartate-4-semialdehyde hydro-lyase (adding pyruvate and cyclizing) (EC 4.2.1.52), no gene assigned.

Toluene degradation
- H2O + NADP + p-Hydroxybenzaldehyde => NADPH + 2 H+ + 4-Hydroxybenzoate in the cytosol. 4-Hydroxybenzaldehyde:NADP+ oxidoreductase (EC 1.2.1.7), no gene assigned.

Lipids
- 12 NADPH + Acetyl-CoA + 17 H+ + 6 Malonyl-CoA => 5 H2O + 12 NADP + 7 CoA + 6 CO2 + Myristic acid in the cytosol. b-ketoacyl synthetase (n-C14:0), no gene assigned.